One subsystem of Path2Models BMID000000141594, a genome-scale metabolic model of Pelagibacterium halotolerans (strain JCM 15775 / CGMCC 1.7692 / B2): 3 reactions and 5 genes.
The model assigns no subsystems; reactions are grouped by the KEGG pathway of their KEGG reaction, so a group may be only a fragment of its pathway. Arrows are two-way because the pipeline did not curate directions.

reaction | equation | compartment | EC | gene rule | PMID
Aldehyde:NAD+ oxidoreductase | H2O + perillyl aldehyde + NAD(+) <=> 2 H(+) + NADH(2-) + perillate | intracellular | 1.2.1.3 | KKY_2530 or KKY_26 or KKY_3793 | -
trans-2-Methyl-5-isopropylhexa-2,5-dienoyl-CoA hydro-lyase | 3-Hydroxy-2,6-dimethyl-5-methylene-heptanoyl-CoA <=> trans-2-Methyl-5-isopropylhexa-2,5-dienoyl-CoA + H2O | intracellular | 4.2.1.17 | KKY_2525 or KKY_3111 | -
cis-2-Methyl-5-isopropylhexa-2,5-dienoyl-CoA hydro-lyase | 3-Hydroxy-2,6-dimethyl-5-methylene-heptanoyl-CoA <=> cis-2-Methyl-5-isopropylhexa-2,5-dienoyl-CoA + H2O | intracellular | 4.2.1.17 | KKY_2525 or KKY_3111 | -

Genes: KKY_2530, KKY_26, KKY_3793, KKY_2525, KKY_3111

Subsystem: Limonene and pinene degradation